Metabolic pathways - Enterococcus faecium ATCC 8459 = NRRL B-2354 (part 2 of 4)
KEGG pathway efm01100
Organism: Enterococcus faecium ATCC 8459 = NRRL B-2354 (Prokaryotes > Bacteria > Bacilli > Enterococcus)
Projected from a reference pathway through KEGG orthologs, so not all of it need apply to this organism.

## Proline biosynthesis, glutamate => proline (module M00015, complete in this genome)
4. (S)-1-Pyrroline-5-carboxylate <=> L-Proline. L-Proline + NADP+ <=> (S)-1-Pyrroline-5-carboxylate + NADPH + H+ (R01251, EC 1.5.1.2). Catalysed by pyrroline-5-carboxylate reductase: M7W_2599.

## UDP-Glc biosynthesis, Glc => UDP-Glc (module M00549, complete in this genome)
1. alpha-D-Glucose <=> alpha-D-Glucose 6-phosphate. Reaction R01786 (M7W_1168), as in step 1 of module M00001.
2. alpha-D-Glucose 6-phosphate <=> D-Glucose 1-phosphate. D-Glucose 1-phosphate <=> alpha-D-Glucose 6-phosphate (R00959, EC 5.4.2.2). Catalysed by phosphoglucomutase: M7W_1009.
3. D-Glucose 1-phosphate <=> UDP-glucose. UTP + D-Glucose 1-phosphate <=> Diphosphate + UDP-glucose (R00289, EC 2.7.7.9). Catalysed by UTP--glucose-1-phosphate uridylyltransferase: M7W_2262, M7W_991.

## Cysteine biosynthesis, serine => cysteine (module M00021, complete in this genome)
1. L-Serine <=> O-Acetyl-L-serine. L-Serine + Acetyl-CoA <=> O-Acetyl-L-serine + CoA (R00586, EC 2.3.1.30). Catalysed by serine O-acetyltransferase: M7W_2616.
2. O-Acetyl-L-serine + Hydrogen sulfide <=> L-Cysteine. O-Acetyl-L-serine + Hydrogen sulfide <=> L-Cysteine + Acetate (R00897, EC 2.5.1.47). Catalysed by cysteine synthase: M7W_1821, M7W_637.

## Phosphate acetyltransferase-acetate kinase pathway, acetyl-CoA => acetate (module M00579, complete in this genome)
1. Acetyl-CoA <=> Acetyl phosphate. Acetyl-CoA + Orthophosphate <=> CoA + Acetyl phosphate (R00230, EC 2.3.1.8). Catalysed by phosphate acetyltransferase: M7W_840.
2. Acetyl phosphate <=> Acetate. ATP + Acetate <=> ADP + Acetyl phosphate (R00315, EC 2.7.2.1). Catalysed by acetate kinase: M7W_2470.

## De novo purine biosynthesis, PRPP + glutamine => IMP (module M00048, partly present)
1. 5-Phospho-alpha-D-ribose 1-diphosphate + L-Glutamine <=> 5-Phosphoribosylamine. 5-Phosphoribosylamine + Diphosphate + L-Glutamate <=> L-Glutamine + 5-Phospho-alpha-D-ribose 1-diphosphate + H2O (R01072, EC 2.4.2.14). Catalysed by amidophosphoribosyltransferase: M7W_1708.
2. 5-Phosphoribosylamine <=> 5'-Phosphoribosylglycinamide. ATP + 5-Phosphoribosylamine + Glycine <=> ADP + Orthophosphate + 5'-Phosphoribosylglycinamide (R04144, EC 6.3.4.13). Catalysed by phosphoribosylamine---glycine ligase: M7W_1712.
3. 5'-Phosphoribosylglycinamide <=> 5'-Phosphoribosyl-N-formylglycinamide. 10-Formyltetrahydrofolate + 5'-Phosphoribosylglycinamide <=> Tetrahydrofolate + 5'-Phosphoribosyl-N-formylglycinamide (R04325, EC 2.1.2.2). Catalysed by phosphoribosylglycinamide formyltransferase 1: M7W_1710.
4. 5'-Phosphoribosyl-N-formylglycinamide <=> 2-(Formamido)-N1-(5'-phosphoribosyl)acetamidine. ATP + 5'-Phosphoribosyl-N-formylglycinamide + L-Glutamine + H2O <=> ADP + Orthophosphate + 2-(Formamido)-N1-(5'-phosphoribosyl)acetamidine + L-Glutamate (R04463, EC 6.3.5.3). Catalysed by phosphoribosylformylglycinamidine synthase subunit PurS: M7W_1706; phosphoribosylformylglycinamidine synthase subunit PurQ / glutaminase: M7W_1707.
5. 2-(Formamido)-N1-(5'-phosphoribosyl)acetamidine <=> Aminoimidazole ribotide. ATP + 2-(Formamido)-N1-(5'-phosphoribosyl)acetamidine <=> ADP + Orthophosphate + Aminoimidazole ribotide (R04208, EC 6.3.3.1). Catalysed by phosphoribosylformylglycinamidine cyclo-ligase: M7W_1709.
6. Aminoimidazole ribotide <=> 5-Carboxyamino-1-(5-phospho-D-ribosyl)imidazole. ATP + Aminoimidazole ribotide + HCO3- <=> ADP + Orthophosphate + 5-Carboxyamino-1-(5-phospho-D-ribosyl)imidazole (R07404, EC 6.3.4.18). Catalysed by 5-(carboxyamino)imidazole ribonucleotide synthase: M7W_1702.
7. 5-Carboxyamino-1-(5-phospho-D-ribosyl)imidazole <=> 1-(5-Phospho-D-ribosyl)-5-amino-4-imidazolecarboxylate (R07405, EC 5.4.99.18). Catalysed by 5-(carboxyamino)imidazole ribonucleotide mutase: M7W_1701.
8. 1-(5-Phospho-D-ribosyl)-5-amino-4-imidazolecarboxylate <=> 1-(5'-Phosphoribosyl)-5-amino-4-(N-succinocarboxamide)-imidazole. ATP + 1-(5-Phospho-D-ribosyl)-5-amino-4-imidazolecarboxylate + L-Aspartate <=> ADP + Orthophosphate + 1-(5'-Phosphoribosyl)-5-amino-4-(N-succinocarboxamide)-imidazole (R04591, EC 6.3.2.6). Catalysed by phosphoribosylaminoimidazole-succinocarboxamide synthase: M7W_1705.
9. 1-(5'-Phosphoribosyl)-5-amino-4-(N-succinocarboxamide)-imidazole <=> 1-(5'-Phosphoribosyl)-5-amino-4-imidazolecarboxamide. 1-(5'-Phosphoribosyl)-5-amino-4-(N-succinocarboxamide)-imidazole <=> Fumarate + 1-(5'-Phosphoribosyl)-5-amino-4-imidazolecarboxamide (R04559, EC 4.3.2.2). Catalysed by adenylosuccinate lyase: M7W_1703.
10. 1-(5'-Phosphoribosyl)-5-amino-4-imidazolecarboxamide <=> 1-(5'-Phosphoribosyl)-5-formamido-4-imidazolecarboxamide. 10-Formyltetrahydrofolate + 1-(5'-Phosphoribosyl)-5-amino-4-imidazolecarboxamide <=> Tetrahydrofolate + 1-(5'-Phosphoribosyl)-5-formamido-4-imidazolecarboxamide (R04560, EC 2.1.2.3). Catalysed by phosphoribosylaminoimidazolecarboxamide formyltransferase / IMP cyclohydrolase: M7W_1711.
11. 1-(5'-Phosphoribosyl)-5-formamido-4-imidazolecarboxamide <=> IMP. IMP + H2O <=> 1-(5'-Phosphoribosyl)-5-formamido-4-imidazolecarboxamide (R01127, EC 3.5.4.10). Catalysed by phosphoribosylaminoimidazolecarboxamide formyltransferase / IMP cyclohydrolase: M7W_1711.

## Pentose phosphate pathway (Pentose phosphate cycle) (module M00004, partly present)
1. beta-D-Glucose 6-phosphate <=> D-Glucono-1,5-lactone 6-phosphate. Reaction R02736 (M7W_2095), as in step 1 of module M00006. Alternatively: Reaction R10907 (M7W_2095), as in step 1 of module M00006.
2. D-Glucono-1,5-lactone 6-phosphate <=> 6-Phospho-D-gluconate. Reaction R02035 (M7W_2346), as in step 2 of module M00006.
3. 6-Phospho-D-gluconate <=> D-Ribulose 5-phosphate. Reaction R01528 (M7W_1481, M7W_2000), as in step 3 of module M00006. Alternatively: Reaction R10221 (M7W_1481, M7W_2000), as in step 3 of module M00006.
4. D-Ribulose 5-phosphate <=> D-Xylulose 5-phosphate (R01529, EC 5.1.3.1). Catalysed by ribulose-phosphate 3-epimerase: M7W_1508, M7W_2573.
5. From the product of step 3: D-Ribulose 5-phosphate <=> D-Ribose 5-phosphate. D-Ribose 5-phosphate <=> D-Ribulose 5-phosphate (R01056, EC 5.3.1.6). Catalysed by ribose 5-phosphate isomerase A: M7W_273.
6. D-Ribose 5-phosphate + D-Xylulose 5-phosphate <=> Sedoheptulose 7-phosphate + D-Glyceraldehyde 3-phosphate. Sedoheptulose 7-phosphate + D-Glyceraldehyde 3-phosphate <=> D-Ribose 5-phosphate + D-Xylulose 5-phosphate (R01641, EC 2.2.1.1). Catalysed by transketolase: M7W_1819.
7. Sedoheptulose 7-phosphate + D-Glyceraldehyde 3-phosphate <=> D-Erythrose 4-phosphate + D-Fructose 6-phosphate. Reaction R08575. No gene is listed for this step.
8. D-Erythrose 4-phosphate + D-Xylulose 5-phosphate <=> D-Fructose 6-phosphate + D-Glyceraldehyde 3-phosphate. D-Fructose 6-phosphate + D-Glyceraldehyde 3-phosphate <=> D-Erythrose 4-phosphate + D-Xylulose 5-phosphate (R01067, EC 2.2.1.1). Catalysed by transketolase: M7W_1819.
9. D-Fructose 6-phosphate <=> alpha-D-Glucose 6-phosphate. Reaction R13199 (M7W_1145), as in step 2 of module M00001.
10. alpha-D-Glucose 6-phosphate <=> beta-D-Glucose 6-phosphate (R02739, EC 5.3.1.9). Catalysed by glucose-6-phosphate isomerase: M7W_1145.

## Lysine biosynthesis, acetyl-DAP pathway, aspartate => lysine (module M00525, partly present)
1. L-Aspartate <=> 4-Phospho-L-aspartate. ATP + L-Aspartate <=> ADP + 4-Phospho-L-aspartate (R00480, EC 2.7.2.4). Catalysed by aspartate kinase: M7W_646.
2. 4-Phospho-L-aspartate <=> L-Aspartate 4-semialdehyde. L-Aspartate 4-semialdehyde + Orthophosphate + NADP+ <=> 4-Phospho-L-aspartate + NADPH + H+ (R02291, EC 1.2.1.11). Catalysed by aspartate-semialdehyde dehydrogenase: M7W_645.
3. L-Aspartate 4-semialdehyde <=> (2S,4S)-4-Hydroxy-2,3,4,5-tetrahydrodipicolinate. L-Aspartate 4-semialdehyde + Pyruvate <=> (2S,4S)-4-Hydroxy-2,3,4,5-tetrahydrodipicolinate + H2O (R10147, EC 4.3.3.7). Catalysed by 4-hydroxy-tetrahydrodipicolinate synthase: M7W_642.
4. (2S,4S)-4-Hydroxy-2,3,4,5-tetrahydrodipicolinate <=> 2,3,4,5-Tetrahydrodipicolinate. 2,3,4,5-Tetrahydrodipicolinate + NAD+ + H2O <=> (2S,4S)-4-Hydroxy-2,3,4,5-tetrahydrodipicolinate + NADH + H+ (R04198, EC 1.17.1.8). Catalysed by 4-hydroxy-tetrahydrodipicolinate reductase: M7W_643. Alternatively: 2,3,4,5-Tetrahydrodipicolinate + NADP+ + H2O <=> (2S,4S)-4-Hydroxy-2,3,4,5-tetrahydrodipicolinate + NADPH + H+ (R04199, EC 1.17.1.8). Catalysed by 4-hydroxy-tetrahydrodipicolinate reductase: M7W_643.
5. 2,3,4,5-Tetrahydrodipicolinate <=> N-Acetyl-L-2-amino-6-oxopimelate. 2,3,4,5-Tetrahydrodipicolinate + Acetyl-CoA + H2O <=> N-Acetyl-L-2-amino-6-oxopimelate + CoA (R04364, EC 2.3.1.89). Catalysed by tetrahydrodipicolinate N-acetyltransferase: M7W_644.
6. N-Acetyl-L-2-amino-6-oxopimelate <=> N6-Acetyl-LL-2,6-diaminoheptanedioate. N6-Acetyl-LL-2,6-diaminoheptanedioate + 2-Oxoglutarate <=> N-Acetyl-L-2-amino-6-oxopimelate + L-Glutamate (R04467, EC 2.6.1.-). Catalysed by aminotransferase: M7W_648.
7. N6-Acetyl-LL-2,6-diaminoheptanedioate <=> LL-2,6-Diaminoheptanedioate. Reaction R02733. No gene is listed for this step.
8. LL-2,6-Diaminoheptanedioate <=> meso-2,6-Diaminoheptanedioate (R02735, EC 5.1.1.7). Catalysed by diaminopimelate epimerase: M7W_641.
9. meso-2,6-Diaminoheptanedioate <=> L-Lysine. meso-2,6-Diaminoheptanedioate <=> L-Lysine + CO2 (R00451, EC 4.1.1.20). Catalysed by diaminopimelate decarboxylase: M7W_640.

## Pimeloyl-ACP biosynthesis, BioC-BioH pathway, malonyl-ACP => pimeloyl-ACP (module M00572, partly present)
1. Malonyl-[acyl-carrier protein] <=> Malonyl-[acp] methyl ester. Reaction R09543. No gene is listed for this step.
2. Malonyl-[acp] methyl ester <=> 3-Ketoglutaryl-[acp] methyl ester. Malonyl-[acp] methyl ester + Malonyl-[acyl-carrier protein] <=> 3-Ketoglutaryl-[acp] methyl ester + CO2 + Acyl-carrier protein (R10115, EC 2.3.1.179). Catalysed by 3-oxoacyl-[acyl-carrier-protein] synthase II: M7W_1448.
3. 3-Ketoglutaryl-[acp] methyl ester <=> 3-Hydroxyglutaryl-[acp] methyl ester. 3-Ketoglutaryl-[acp] methyl ester + NADPH + H+ <=> 3-Hydroxyglutaryl-[acp] methyl ester + NADP+ (R10116, EC 1.1.1.100). Catalysed by 3-oxoacyl-[acyl-carrier protein] reductase: M7W_1447, M7W_351.
4. 3-Hydroxyglutaryl-[acp] methyl ester <=> Enoylglutaryl-[acp] methyl ester. 3-Hydroxyglutaryl-[acp] methyl ester <=> Enoylglutaryl-[acp] methyl ester + H2O (R10117, EC 4.2.1.59). Catalysed by 3-hydroxyacyl-[acyl-carrier-protein] dehydratase: M7W_1450, M7W_1804.
5. Enoylglutaryl-[acp] methyl ester <=> Glutaryl-[acp] methyl ester. Enoylglutaryl-[acp] methyl ester + NADPH + H+ <=> Glutaryl-[acp] methyl ester + NADP+ (R10118, EC 1.3.1.10). Catalysed by enoyl-[acyl-carrier protein] reductase I: M7W_1803.
6. Glutaryl-[acp] methyl ester <=> 3-Ketopimeloyl-[acp] methyl ester. Glutaryl-[acp] methyl ester + Malonyl-[acyl-carrier protein] <=> 3-Ketopimeloyl-[acp] methyl ester + CO2 + Acyl-carrier protein (R10119, EC 2.3.1.179). Catalysed by 3-oxoacyl-[acyl-carrier-protein] synthase II: M7W_1448.
7. 3-Ketopimeloyl-[acp] methyl ester <=> 3-Hydroxypimeloyl-[acp] methyl ester. 3-Ketopimeloyl-[acp] methyl ester + NADPH + H+ <=> 3-Hydroxypimeloyl-[acp] methyl ester + NADP+ (R10120, EC 1.1.1.100). Catalysed by 3-oxoacyl-[acyl-carrier protein] reductase: M7W_1447, M7W_351.
8. 3-Hydroxypimeloyl-[acp] methyl ester <=> Enoylpimeloyl-[acp] methyl ester. 3-Hydroxypimeloyl-[acp] methyl ester <=> Enoylpimeloyl-[acp] methyl ester + H2O (R10121, EC 4.2.1.59). Catalysed by 3-hydroxyacyl-[acyl-carrier-protein] dehydratase: M7W_1450, M7W_1804.
9. Enoylpimeloyl-[acp] methyl ester <=> Pimeloyl-[acyl-carrier protein] methyl ester. Enoylpimeloyl-[acp] methyl ester + NADPH + H+ <=> Pimeloyl-[acyl-carrier protein] methyl ester + NADP+ (R10122, EC 1.3.1.10). Catalysed by enoyl-[acyl-carrier protein] reductase I: M7W_1803.
10. Pimeloyl-[acyl-carrier protein] methyl ester <=> Pimeloyl-[acyl-carrier protein]. Reaction R09725. No gene is listed for this step.

## De novo pyrimidine biosynthesis, glutamine (+ PRPP) => UMP (module M00051, partly present)
1. L-Glutamine <=> Carbamoyl phosphate. 2 ATP + L-Glutamine + HCO3- + H2O <=> 2 ADP + Orthophosphate + L-Glutamate + Carbamoyl phosphate (R00575, EC 6.3.5.5). Catalysed by carbamoyl-phosphate synthase large subunit: M7W_1861; carbamoyl-phosphate synthase small subunit: M7W_1860.
2. Carbamoyl phosphate <=> N-Carbamoyl-L-aspartate. Carbamoyl phosphate + L-Aspartate <=> Orthophosphate + N-Carbamoyl-L-aspartate (R01397, EC 2.1.3.2). Catalysed by aspartate carbamoyltransferase catalytic subunit: M7W_1858.
3. N-Carbamoyl-L-aspartate <=> (S)-Dihydroorotate. (S)-Dihydroorotate + H2O <=> N-Carbamoyl-L-aspartate (R01993, EC 3.5.2.3). Catalysed by dihydroorotase: M7W_1547, M7W_1859.
4. (S)-Dihydroorotate <=> Orotate. (S)-Dihydroorotate + Fumarate <=> Orotate + Succinate (R01867, EC 1.3.98.1). Catalysed by dihydroorotate dehydrogenase (fumarate): M7W_1926. Alternatively: (S)-Dihydroorotate + NAD+ <=> Orotate + H+ + NADH (R01869, EC 1.3.1.14). Catalysed by dihydroorotate dehydrogenase electron transfer subunit: M7W_1862; dihydroorotate dehydrogenase (NAD+) catalytic subunit: M7W_1863.
5. Orotate + 5-Phospho-alpha-D-ribose 1-diphosphate <=> Orotidine 5'-phosphate. Orotidine 5'-phosphate + Diphosphate <=> Orotate + 5-Phospho-alpha-D-ribose 1-diphosphate (R01870, EC 2.4.2.10). Catalysed by orotate phosphoribosyltransferase: M7W_1865.
6. Orotidine 5'-phosphate <=> UMP. Orotidine 5'-phosphate <=> UMP + CO2 (R00965, EC 4.1.1.23). Catalysed by orotidine-5'-phosphate decarboxylase: M7W_1864.

## Shikimate pathway, phosphoenolpyruvate + erythrose-4P => chorismate (module M00022, partly present)
1. Phosphoenolpyruvate + D-Erythrose 4-phosphate <=> 2-Dehydro-3-deoxy-D-arabino-heptonate 7-phosphate. Phosphoenolpyruvate + D-Erythrose 4-phosphate + H2O <=> 2-Dehydro-3-deoxy-D-arabino-heptonate 7-phosphate + Orthophosphate (R01826, EC 2.5.1.54). Catalysed by 3-deoxy-7-phosphoheptulonate synthase: M7W_1273.
2. 2-Dehydro-3-deoxy-D-arabino-heptonate 7-phosphate <=> 3-Dehydroquinate. 2-Dehydro-3-deoxy-D-arabino-heptonate 7-phosphate <=> 3-Dehydroquinate + Orthophosphate (R03083, EC 4.2.3.4). Catalysed by 3-dehydroquinate synthase: M7W_1274.
3. 3-Dehydroquinate <=> 3-Dehydroshikimate. 3-Dehydroquinate <=> 3-Dehydroshikimate + H2O (R03084, EC 4.2.1.10). Catalysed by 3-dehydroquinate dehydratase I: M7W_1141.
4. 3-Dehydroshikimate <=> Shikimate. Reaction R02413. No gene is listed for this step.
5. Shikimate <=> Shikimate 3-phosphate. ATP + Shikimate <=> ADP + Shikimate 3-phosphate (R02412, EC 2.7.1.71). Catalysed by shikimate kinase: M7W_1278.
6. Shikimate 3-phosphate <=> 5-O-(1-Carboxyvinyl)-3-phosphoshikimate. Phosphoenolpyruvate + Shikimate 3-phosphate <=> Orthophosphate + 5-O-(1-Carboxyvinyl)-3-phosphoshikimate (R03460, EC 2.5.1.19). Catalysed by 3-phosphoshikimate 1-carboxyvinyltransferase: M7W_1277.
7. 5-O-(1-Carboxyvinyl)-3-phosphoshikimate <=> Chorismate. 5-O-(1-Carboxyvinyl)-3-phosphoshikimate <=> Chorismate + Orthophosphate (R01714, EC 4.2.3.5). Catalysed by chorismate synthase: M7W_1275.

## C5 isoprenoid biosynthesis, mevalonate pathway (module M00095, partly present)
1. Acetyl-CoA <=> Acetoacetyl-CoA. Reaction R00238. No gene is listed for this step.
2. Acetoacetyl-CoA + Acetyl-CoA <=> (S)-3-Hydroxy-3-methylglutaryl-CoA. (S)-3-Hydroxy-3-methylglutaryl-CoA + CoA <=> Acetyl-CoA + H2O + Acetoacetyl-CoA (R01978, EC 2.3.3.10). Catalysed by hydroxymethylglutaryl-CoA synthase: M7W_1578.
3. (S)-3-Hydroxy-3-methylglutaryl-CoA <=> (R)-Mevalonate. Reaction R02082. No gene is listed for this step.
4. (R)-Mevalonate <=> (R)-5-Phosphomevalonate. ATP + (R)-Mevalonate <=> ADP + (R)-5-Phosphomevalonate (R02245, EC 2.7.1.36). Catalysed by mevalonate kinase: M7W_447.
5. (R)-5-Phosphomevalonate <=> (R)-5-Diphosphomevalonate. ATP + (R)-5-Phosphomevalonate <=> ADP + (R)-5-Diphosphomevalonate (R03245, EC 2.7.4.2). Catalysed by phosphomevalonate kinase: M7W_445.
6. (R)-5-Diphosphomevalonate <=> Isopentenyl diphosphate. ATP + (R)-5-Diphosphomevalonate <=> ADP + Orthophosphate + Isopentenyl diphosphate + CO2 (R01121, EC 4.1.1.33). Catalysed by diphosphomevalonate decarboxylase: M7W_446.
7. Isopentenyl diphosphate <=> Dimethylallyl diphosphate (R01123, EC 5.3.3.2). Catalysed by isopentenyl-diphosphate Delta-isomerase: M7W_444.

## C5 isoprenoid biosynthesis, non-mevalonate pathway (module M00096, partly present)
1. D-Glyceraldehyde 3-phosphate + Pyruvate <=> 1-Deoxy-D-xylulose 5-phosphate. Pyruvate + D-Glyceraldehyde 3-phosphate <=> 1-Deoxy-D-xylulose 5-phosphate + CO2 (R05636, EC 2.2.1.7). Catalysed by 1-deoxy-D-xylulose-5-phosphate synthase: M7W_1956.
2. 1-Deoxy-D-xylulose 5-phosphate <=> 2-C-Methyl-D-erythritol 4-phosphate. Reaction R05688. No gene is listed for this step.
3. 2-C-Methyl-D-erythritol 4-phosphate <=> 4-(Cytidine 5'-diphospho)-2-C-methyl-D-erythritol. 2-C-Methyl-D-erythritol 4-phosphate + CTP <=> 4-(Cytidine 5'-diphospho)-2-C-methyl-D-erythritol + Diphosphate (R05633, EC 2.7.7.60). Catalysed by 2-C-methyl-D-erythritol 4-phosphate cytidylyltransferase: M7W_1400.
4. 4-(Cytidine 5'-diphospho)-2-C-methyl-D-erythritol <=> 2-Phospho-4-(cytidine 5'-diphospho)-2-C-methyl-D-erythritol. 4-(Cytidine 5'-diphospho)-2-C-methyl-D-erythritol + ATP <=> 2-Phospho-4-(cytidine 5'-diphospho)-2-C-methyl-D-erythritol + ADP (R05634, EC 2.7.1.148). Catalysed by 4-diphosphocytidyl-2-C-methyl-D-erythritol kinase: M7W_2597.
5. 2-Phospho-4-(cytidine 5'-diphospho)-2-C-methyl-D-erythritol <=> 2-C-Methyl-D-erythritol 2,4-cyclodiphosphate. Reaction R05637. No gene is listed for this step.
6. 2-C-Methyl-D-erythritol 2,4-cyclodiphosphate <=> 1-Hydroxy-2-methyl-2-butenyl 4-diphosphate. Reaction R08689 or R10859. No gene is listed for this step.
7. 1-Hydroxy-2-methyl-2-butenyl 4-diphosphate <=> Isopentenyl diphosphate. Reaction R05884. No gene is listed for this step.
8. Isopentenyl diphosphate <=> Dimethylallyl diphosphate. Reaction R01123 (M7W_444), as in step 7 of module M00095.

## Fatty acid biosynthesis, initiation (module M00082, partly present)
1. Acetyl-CoA <=> Malonyl-CoA. ATP + Acetyl-CoA + HCO3- <=> ADP + Orthophosphate + Malonyl-CoA (R00742, EC 6.4.1.2). Catalysed by acetyl-CoA carboxylase, biotin carboxylase subunit: M7W_1451; acetyl-CoA carboxylase carboxyl transferase subunit alpha: M7W_1453; acetyl-CoA carboxylase carboxyl transferase subunit beta: M7W_1452; acetyl-CoA carboxylase biotin carboxyl carrier protein: M7W_1449.
2. Malonyl-CoA <=> Malonyl-[acyl-carrier protein]. Reaction R01626. No gene is listed for this step.
3. From the substrate of step 1: Acetyl-CoA <=> Acetyl-[acyl-carrier protein]. Reaction R01624. No gene is listed for this step.
4. Acetyl-[acyl-carrier protein] + Malonyl-[acyl-carrier protein] <=> Acetoacetyl-[acp]. Reaction R04355 (M7W_1448), as in step 1 of module M00083.
* Alternative to steps 3-4: Acetyl-CoA + Malonyl-[acyl-carrier protein] <=> Acetoacetyl-[acp]. Acetyl-CoA + Malonyl-[acyl-carrier protein] <=> Acetoacetyl-[acp] + CoA + CO2 (R10707, EC 2.3.1.180). Catalysed by 3-oxoacyl-[acyl-carrier-protein] synthase III: M7W_1445.

## Cysteine biosynthesis, methionine => cysteine (module M00609, partly present)
1. L-Methionine <=> S-Adenosyl-L-methionine. Orthophosphate + Diphosphate + S-Adenosyl-L-methionine <=> ATP + L-Methionine + H2O (R00177, EC 2.5.1.6). Catalysed by S-adenosylmethionine synthetase: M7W_2552.
2. S-Adenosyl-L-methionine <=> S-Adenosyl-L-homocysteine. Reaction R10404. No gene is listed for this step.
3. S-Adenosyl-L-homocysteine <=> S-Ribosyl-L-homocysteine. S-Adenosyl-L-homocysteine + H2O <=> S-Ribosyl-L-homocysteine + Adenine (R00194, EC 3.2.2.9). Catalysed by adenosylhomocysteine nucleosidase: M7W_708.
4. S-Ribosyl-L-homocysteine <=> L-Homocysteine. S-Ribosyl-L-homocysteine <=> (S)-4,5-Dihydroxypentane-2,3-dione + L-Homocysteine (R01291, EC 4.4.1.21). Catalysed by S-ribosylhomocysteine lyase: M7W_635.
5. L-Homocysteine <=> L-Cystathionine. Reaction R10305. No gene is listed for this step.
6. L-Cystathionine <=> L-Cysteine. Reaction R01001. No gene is listed for this step.

## Ornithine-ammonia cycle (module M00978, partly present)
1. Ammonia <=> L-Glutamine. ATP + L-Glutamate + Ammonia <=> ADP + Orthophosphate + L-Glutamine (R00253, EC 6.3.1.2). Catalysed by glutamine synthetase: M7W_2180.
2. L-Glutamine <=> Carbamoyl phosphate. Reaction R00575 (M7W_1861, M7W_1860), as in step 1 of module M00051.
3. Carbamoyl phosphate <=> L-Citrulline. Carbamoyl phosphate + L-Ornithine <=> Orthophosphate + L-Citrulline (R01398, EC 2.1.3.3). Catalysed by ornithine carbamoyltransferase: M7W_1181.
4. L-Citrulline <=> N-(L-Arginino)succinate. Reaction R01954. No gene is listed for this step.
5. N-(L-Arginino)succinate <=> L-Arginine. Reaction R01086. No gene is listed for this step.
6. L-Arginine <=> CO2 + Ammonia. Reaction R13308. No gene is listed for this step.

## Further reactions
* Propenoyl-CoA <=> Propanoyl-CoA. Propanoyl-CoA + NADP+ <=> Propenoyl-CoA + NADPH + H+ (R00919, EC 1.3.1.-). Catalysed by acrylyl-CoA reductase (NADPH): M7W_858.
* Catechol <=> 2-Hydroxymuconate semialdehyde. Catechol + Oxygen <=> 2-Hydroxymuconate semialdehyde (R00816, EC 1.13.11.2). Catalysed by catechol 2,3-dioxygenase: M7W_2338.
* 2-Hydroxymuconate <=> gamma-Oxalocrotonate (R03966, EC 5.3.2.6). Catalysed by 4-oxalocrotonate tautomerase: M7W_1466.
* Acetaldehyde <=> Acetyl-CoA. Acetaldehyde + CoA + NAD+ <=> Acetyl-CoA + NADH + H+ (R00228, EC 1.2.1.10). Catalysed by acetaldehyde dehydrogenase / alcohol dehydrogenase: M7W_427.
* 4-Methylcatechol <=> 2-Hydroxy-5-methyl-cis,cis-muconic semialdehyde. 4-Methylcatechol + Oxygen <=> 2-Hydroxy-5-methyl-cis,cis-muconic semialdehyde (R05295, EC 1.13.11.2). Catalysed by catechol 2,3-dioxygenase: M7W_2338.
* 2-Hydroxy-5-methyl-cis,cis-muconate <=> 2-Oxo-5-methyl-cis-muconate (R05389, EC 5.3.2.6). Catalysed by 4-oxalocrotonate tautomerase: M7W_1466.
* Pyruvate <=> Oxaloacetate. ATP + Pyruvate + HCO3- <=> ADP + Orthophosphate + Oxaloacetate (R00344, EC 6.4.1.1). Catalysed by pyruvate carboxylase: M7W_1733.
* 2-Oxoglutarate <=> L-Glutamate. L-Glutamate + NADP+ + H2O <=> 2-Oxoglutarate + Ammonia + NADPH + H+ (R00248, EC 1.4.1.4). Catalysed by glutamate dehydrogenase (NADP+): M7W_1144.
* D-Erythrose 4-phosphate + Glycerone phosphate <=> Sedoheptulose 1,7-bisphosphate. Sedoheptulose 1,7-bisphosphate <=> Glycerone phosphate + D-Erythrose 4-phosphate (R01829, EC 4.1.2.13). Catalysed by fructose-bisphosphate aldolase, class II: M7W_2171, M7W_2177, M7W_536.
* Dihydropteroate <=> Dihydrofolate. ATP + Dihydropteroate + L-Glutamate <=> ADP + Orthophosphate + Dihydrofolate (R02237, EC 6.3.2.12, 6.3.2.17). Catalysed by dihydrofolate synthase / folylpolyglutamate synthase: M7W_2194.
* Dihydrofolate <=> Tetrahydrofolate. Tetrahydrofolate + NAD+ <=> Dihydrofolate + NADH + H+ (R00936, EC 1.5.1.3). Catalysed by dihydrofolate reductase: M7W_1160, M7W_1629.
* Dihydrofolate <=> Tetrahydrofolate. Tetrahydrofolate + NADP+ <=> Dihydrofolate + NADPH + H+ (R00939, EC 1.5.1.3). Catalysed by dihydrofolate reductase: M7W_1160, M7W_1629.
* 5'-Methylthioadenosine <=> 5-Methylthio-D-ribose. 5'-Methylthioadenosine + H2O <=> Adenine + 5-Methylthio-D-ribose (R01401, EC 3.2.2.9). Catalysed by adenosylhomocysteine nucleosidase: M7W_708.
* Pyruvate <=> (S)-2-Acetolactate. (S)-2-Acetolactate + CO2 <=> 2 Pyruvate (R00226, EC 2.2.1.6). Catalysed by acetolactate synthase I/II/III large subunit: M7W_1128.
* 3-Methyl-2-oxobutanoic acid <=> L-Valine. L-Valine + 2-Oxoglutarate <=> 3-Methyl-2-oxobutanoic acid + L-Glutamate (R01214, EC 2.6.1.42). Catalysed by branched-chain amino acid aminotransferase: M7W_1802.
* 2-Oxobutanoate <=> (S)-2-Aceto-2-hydroxybutanoate. Pyruvate + 2-Oxobutanoate <=> (S)-2-Aceto-2-hydroxybutanoate + CO2 (R08648, EC 2.2.1.6). Catalysed by acetolactate synthase I/II/III large subunit: M7W_1128.
* (S)-3-Methyl-2-oxopentanoic acid <=> L-Isoleucine. L-Isoleucine + 2-Oxoglutarate <=> (S)-3-Methyl-2-oxopentanoic acid + L-Glutamate (R02199, EC 2.6.1.42). Catalysed by branched-chain amino acid aminotransferase: M7W_1802.
* L-Histidinol phosphate <=> L-Histidinol. L-Histidinol phosphate + H2O <=> L-Histidinol + Orthophosphate (R03013, EC 3.1.3.15). Catalysed by histidinol-phosphatase (PHP family): M7W_150.
* D-Glycerate <=> 2-Phospho-D-glycerate. D-Glycerate + ATP <=> 2-Phospho-D-glycerate + ADP (R08572, EC 2.7.1.165). Catalysed by glycerate 2-kinase: M7W_1532, M7W_2670, M7W_817.
* L-Glutamate <=> L-Glutamyl-tRNA(Glu). tRNA(Glu) + L-Glutamate + ATP <=> L-Glutamyl-tRNA(Glu) + Diphosphate + AMP (R05578, EC 6.1.1.24). Catalysed by nondiscriminating glutamyl-tRNA synthetase: M7W_2617.
* Coproporphyrinogen III <=> Protoporphyrinogen IX. Coproporphyrinogen III + 2 S-Adenosyl-L-methionine <=> Protoporphyrinogen IX + 2 CO2 + 2 L-Methionine + 2 5'-Deoxyadenosine (R06895, EC 1.3.98.3). Catalysed by oxygen-independent coproporphyrinogen III oxidase: M7W_1222.
* Glycine <=> Ammonia. Glycine + Tetrahydrofolate + NAD+ <=> 5,10-Methylenetetrahydrofolate + Ammonia + CO2 + NADH + H+ (R01221, EC 1.4.1.27). Catalysed by dihydrolipoyl dehydrogenase: M7W_1726; glycine cleavage system H protein: M7W_733.
* Uridine <=> alpha-D-Ribose 1-phosphate. Uridine + Orthophosphate <=> Uracil + alpha-D-Ribose 1-phosphate (R01876, EC 2.4.2.2). Catalysed by pyrimidine-nucleoside phosphorylase: M7W_261.
* D-Ribulose 1-phosphate <=> Glycerone phosphate. D-Ribulose 1-phosphate <=> Glycerone phosphate + Glycolaldehyde (R12696, EC 4.1.2.17). Catalysed by L-fuculose-phosphate aldolase: M7W_1562.
* 5-Amino-6-(5'-phospho-D-ribitylamino)uracil <=> 5-Amino-6-(1-D-ribitylamino)uracil. 5-Amino-6-(5'-phospho-D-ribitylamino)uracil + H2O <=> 5-Amino-6-(1-D-ribitylamino)uracil + Orthophosphate (R07280, EC 3.1.3.104). Catalysed by 5-amino-6-(5-phospho-D-ribitylamino)uracil phosphatase: M7W_1471.
* Riboflavin <=> FMN. ATP + Riboflavin <=> ADP + FMN (R00549, EC 2.7.1.26). Catalysed by riboflavin kinase / FMN adenylyltransferase: M7W_1206.
* FMN <=> FAD. ATP + FMN <=> Diphosphate + FAD (R00161, EC 2.7.7.2). Catalysed by riboflavin kinase / FMN adenylyltransferase: M7W_1206.
* Adenylyl-[sulfur-carrier protein] <=> Thiocarboxy-[sulfur-carrier protein]. [Enzyme]-S-sulfanylcysteine + Adenylyl-[sulfur-carrier protein] + Reduced acceptor <=> AMP + Thiocarboxy-[sulfur-carrier protein] + [Enzyme]-cysteine + Acceptor (R07461, EC 2.8.1.4). Catalysed by tRNA uracil 4-sulfurtransferase: M7W_2198.
* 4-Amino-2-methyl-5-(phosphooxymethyl)pyrimidine <=> 4-Amino-5-hydroxymethyl-2-methylpyrimidine diphosphate. ATP + 4-Amino-2-methyl-5-(phosphooxymethyl)pyrimidine <=> ADP + 4-Amino-5-hydroxymethyl-2-methylpyrimidine diphosphate (R04509, EC 2.7.4.7). Catalysed by hydroxymethylpyrimidine/phosphomethylpyrimidine kinase: M7W_1573.
* N-Succinyl-LL-2,6-diaminoheptanedioate <=> LL-2,6-Diaminoheptanedioate. N-Succinyl-LL-2,6-diaminoheptanedioate + H2O <=> Succinate + LL-2,6-Diaminoheptanedioate (R02734, EC 3.5.1.18). Catalysed by succinyl-diaminopimelate desuccinylase: M7W_1608, M7W_938.
* L-Cystathionine <=> L-Homocysteine. L-Cystathionine + H2O <=> L-Homocysteine + Ammonia + Pyruvate (R01286, EC 4.4.1.13). Catalysed by cysteine-S-conjugate beta-lyase: M7W_636; cysteine-S-conjugate beta-lyase: M7W_2233.
* Cob(II)yrinate a,c diamide <=> Adenosyl cobyrinate a,c diamide. 2 ATP + 2 Cob(II)yrinate a,c diamide + [Reduced NADPH---hemoprotein reductase] <=> 2 Triphosphate + 2 Adenosyl cobyrinate a,c diamide + [Oxidized NADPH---hemoprotein reductase] (R12184, EC 2.5.1.17). Catalysed by cob(I)alamin adenosyltransferase: M7W_56.
* Nicotinate D-ribonucleotide <=> Deamino-NAD+. ATP + Nicotinate D-ribonucleotide <=> Diphosphate + Deamino-NAD+ (R03005, EC 2.7.7.18). Catalysed by nicotinate-nucleotide adenylyltransferase: M7W_1457.
* Deamino-NAD+ <=> NAD+. ATP + Deamino-NAD+ + Ammonia <=> AMP + Diphosphate + NAD+ (R00189, EC 6.3.1.5). Catalysed by NAD+ synthase: M7W_2364.
* L-Leucine <=> 4-Methyl-2-oxopentanoate. L-Leucine + 2-Oxoglutarate <=> 4-Methyl-2-oxopentanoate + L-Glutamate (R01090, EC 2.6.1.42). Catalysed by branched-chain amino acid aminotransferase: M7W_1802.
* D-Fructose 6-phosphate <=> D-Mannose 6-phosphate. D-Mannose 6-phosphate <=> D-Fructose 6-phosphate (R00772, EC 5.3.1.8). Catalysed by mannose-6-phosphate isomerase: M7W_2336.
* Pyruvate <=> L-Alanine. L-Alanine + 2-Oxoglutarate <=> Pyruvate + L-Glutamate (R00258, EC 2.6.1.2). Catalysed by alanine-synthesizing transaminase: M7W_1679.
* Anthraniloyl-CoA <=> 2-Methylquinolin-4-ol. Anthraniloyl-CoA + 2 Malonyl-CoA <=> 2-Methylquinolin-4-ol + 3 CO2 + 3 CoA (R12049, EC 2.3.1.-). Catalysed by acyl carrier protein: M7W_322.
* 2-Dehydropantoate <=> (R)-Pantoate. (R)-Pantoate + NADP+ <=> 2-Dehydropantoate + NADPH + H+ (R02472, EC 1.1.1.169). Catalysed by 2-dehydropantoate 2-reductase: M7W_476, M7W_816.
* Thiamin monophosphate <=> Thiamine. Thiamin monophosphate + H2O <=> Thiamine + Orthophosphate (R02135, EC 3.1.3.100). Catalysed by ribosome biogenesis GTPase / thiamine phosphate phosphatase: M7W_2574.
* Thiamine <=> Thiamin diphosphate. ATP + Thiamine <=> AMP + Thiamin diphosphate (R00619, EC 2.7.6.2). Catalysed by thiamine pyrophosphokinase: M7W_2572.
* UDP-N-acetyl-alpha-D-glucosamine <=> UDP-2-acetamido-4-dehydro-2,6-dideoxyglucose. UDP-N-acetyl-alpha-D-glucosamine <=> UDP-2-acetamido-4-dehydro-2,6-dideoxyglucose + H2O (R10266, EC 4.2.1.135). Catalysed by UDP-N-acetylglucosamine 4,6-dehydratase: M7W_1029.
* L-Serine <=> Pyruvate. L-Serine <=> Pyruvate + Ammonia (R00220, EC 4.3.1.17). Catalysed by L-serine dehydratase: M7W_2413, M7W_2414.
